poly(ribitol phosphate) wall teichoic acid biosynthesis I (B. subtilis) in an organism or community that the file does not name
Subsystem of SRR22360830_bin.16 (ParkinsonLab/Chicken_microbiome), a genome-scale metabolic model of an organism or community that the file does not name. It holds 4 reactions and 2 genes.

- H2O + UDP-N-acetylglucosamine => UDP + N-Acetyl-D-mannosamine in the cytosol. UDP-N-acetyl-D-glucosamine 2-epimerase (EC 5.1.3.14), encoded by k141_20415_3972_2833.
- UDP-N-acetylglucosamine <=> UDP-N-acetyl-D-mannosamine in the cytosol. UDP-N-acetyl-D-glucosamine 2-epimerase (EC 5.1.3.14), encoded by k141_20415_3972_2833.
- H2O + UDP-N-acetyl-D-mannosamine => UDP + N-Acetyl-D-mannosamine in the cytosol. N-acetyl-D-mannosamine N-acetylmannosaminohydrolase (EC 5.1.3.14), encoded by k141_20415_3972_2833.
- UDP-N-acetylglucosamine + Undecaprenylphosphate <=> UMP + Undecaprenyl diphospho N-acetyl-glucosamine in the cytosol. UDP-N-acetyl-D-glucosamine:undecaprenyl-phosphate N-acetyl-D-glucosamine phosphotransferase (EC 2.7.8.33), encoded by k141_20415_5039_4041.

Genes: k141_20415_3972_2833, k141_20415_5039_4041